# Cardiolipin Biosynthesis CL(20:4(5Z,8Z,11Z,14Z)/14:0/16:0/20:4(5Z,8Z,11Z,14Z)) (SMP0672283)

Organism: Rattus norvegicus
Category: Metabolite Pathway / Metabolic
Propagated by homology from SMP0229186

## Description
Cardiolipin (CL) is an important component of the inner mitochondrial membrane where it constitutes about 20% of the total lipid composition. It is essential for the optimal function of numerous enzymes that are involved in mitochondrial energy metabolism (Wikipedia). Cardiolipin biosynthesis occurs mainly in the mitochondria, but there also exists an alternative synthesis route for CDP-diacylglycerol that takes place in the endoplasmic reticulum. This second route may supplement this pathway. All membrane-localized enzymes are coloured dark green in the image. First, dihydroxyacetone phosphate (or glycerone phosphate) from glycolysis is used by the cytosolic enzyme glycerol-3-phosphate dehydrogenase [NAD(+)] to synthesize sn-glycerol 3-phosphate. Second, the mitochondrial outer membrane enzyme glycerol-3-phosphate acyltransferase esterifies an acyl-group to the sn-1 position of sn-glycerol 3-phosphate to form 1-acyl-sn-glycerol 3-phosphate (lysophosphatidic acid or LPA). Third, the enzyme 1-acyl-sn-glycerol-3-phosphate acyltransferase converts LPA into phosphatidic acid (PA or 1,2-diacyl-sn-glycerol 3-phosphate) by esterifying an acyl-group to the sn-2 position of the glycerol backbone. PA is then transferred to the inner mitochondrial membrane to continue cardiolipin synthesis. Fourth, magnesium-dependent phosphatidate cytidylyltransferase catalyzes the conversion of PA into CDP-diacylglycerol. Fifth, CDP-diacylglycerol--glycerol-3-phosphate 3-phosphatidyltransferase synthesizes phosphatidylglycerophosphate (PGP). Sixth, phosphatidylglycerophosphatase and protein-tyrosine phosphatase dephosphorylates PGP to form phosphatidylglycerol (PG). Last, cardiolipin synthase catalyzes the synthesis of cardiolipin by transferring a phosphatidyl group from a second CDP-diacylglycerol to PG. It requires a divalent metal cation cofactor.

## References
PMID 15057822, PMID 22673903, PMID 15489334, PMID 15632090